Biotin metabolism in Staphylococcus xylosus NJ
Subsystem of AGORA 1.03 Staphylococcus xylosus NJ, a genome-scale metabolic model of Staphylococcus xylosus NJ. It holds 8 reactions and 15 genes.

reaction | equation | compartment | EC | gene rule | PMID
8-amino-7-oxononanoate synthase | L-alanine + proton + Pimeloyl-CoA <-> 8-Amino-7-oxononanoate + carbon dioxide + Coenzyme A | cytosol | 2.3.1.47 | g.31520.CDS.1232 | -
adenosylmethionine-8-amino-7-oxononanoate transaminase | 8-Amino-7-oxononanoate + S-Adenosyl-L-methionine <-> S-Adenosyl-4-methylthio-2-oxobutanoate + 7,8-Diaminononanoate | cytosol | 2.6.1.62 | 1262650.3.peg.1588 or 1262650.3.peg.270 | -
dethiobiotin synthase | ATP + carbon dioxide + 7,8-Diaminononanoate -> ADP + Dethiobiotin + 3 proton + hydrogenphosphate | cytosol | 6.3.3.3 | 1262650.3.peg.1589 | -
Biotin synthase | S-Adenosyl-L-methionine + Dethiobiotin + Sulfur -> Biotin + 5-Deoxyadenosine + proton + L-methionine | cytosol | 2.8.1.6 | 1262650.3.peg.1587 or 1262650.3.peg.1598 | -
8-amino-7-oxononanoate synthase (pimeloyl-ACP) | L-alanine + proton + Pimeloyl-ACP <-> 8-Amino-7-oxononanoate + acyl carrier protein + carbon dioxide | cytosol | 2.3.1.47 | 1262650.3.peg.1586 | -
biotin-[acetyl-CoA-carboxylase] ligase, irreversible | Biotinyl-5-AMP + Diphosphate -> ATP + Biotin + proton | cytosol | - | ((g.31520.CDS.2673)) or ((g.31520.CDS.2682)) | -
biotin-carboxyl-carrier-protein:carbon-dioxide ligase (ADP-forming) | Holocarboxylase (biotin covalent bound to Lys residue of apoC) + ATP + Bicarbonate -> ADP + Carboxybiotin-carboxyl-carrier protein + proton + hydrogenphosphate | cytosol | - | (g.31520.CDS.2174) and (g.31520.CDS.2673) and (g.31520.CDS.2252) and (g.31520.CDS.2673) | -
Biotinidase (Biotin) | Biocytin + Water -> Biotin + L-lysinium(1+) | cytosol | 3.5.1.12 | g.31520.CDS.1473 or g.31520.CDS.1195 or g.31520.CDS.1213 or g.31520.CDS.2101 | -